One subsystem of ecModel (SysBioChalmers/EnzymeConstrained_humanModels), a genome-scale metabolic model of Homo sapiens: 189 reactions and 62 genes (part 1 of 2).

1. Dolichol-Phosphate Phosphohydrolase, Human (Liver), EC 3.1.3.51
   0.1 dolichyl-phosphate-D-mannose + 0.1 G00006 => 0.1 dolichyl-phosphate + H+ + 0.1 (Alpha-D-Mannosyl)5-Beta-D-Mannosyl-Diacetylchitobiosyldiphosphodolichol, Human Liver Homolog  (endoplasmic reticulum)

2. (No1)
   dolichyl-phosphate [endoplasmic reticulum] + H2O [endoplasmic reticulum] + 5.0875e-08 prot_Q5BKT4 [extracellular] => dolichol [endoplasmic reticulum] + Pi [endoplasmic reticulum]
   Genes: ALG10

3. (No1)
   dolichyl-phosphate [endoplasmic reticulum] + UDP-glucose [endoplasmic reticulum] + 3.858e-06 prot_Q9Y673 [extracellular] => dolichyl-D-glucosyl-phosphate [endoplasmic reticulum] + UDP [endoplasmic reticulum]
   Genes: ALG5

4. (No1)
   dolichyl-D-glucosyl-phosphate [endoplasmic reticulum] + G00007 [endoplasmic reticulum] + 5.0875e-08 prot_Q9Y672 [extracellular] => dolichyl-phosphate [endoplasmic reticulum] + G10598 [endoplasmic reticulum]
   Genes: ALG6

5. (No1)
   dolichyl-D-glucosyl-phosphate [endoplasmic reticulum] + G10598 [endoplasmic reticulum] + 5.0875e-08 prot_Q9BVK2 [extracellular] => dolichyl-phosphate [endoplasmic reticulum] + G10599 [endoplasmic reticulum] + 10 H+ [endoplasmic reticulum]
   Genes: ALG8

6. (arm)
   dolichyl-D-glucosyl-phosphate + G10599 => pmet_HMR_7281  (endoplasmic reticulum)
   Genes: ALG10 or ALG10B

7. (No1)
   5.0875e-08 prot_Q5BKT4 [extracellular] + pmet_HMR_7281 [endoplasmic reticulum] => (Glc)3 (GlcNAc)2 (Man)9 (PP-Dol)1 [endoplasmic reticulum] + dolichyl-phosphate [endoplasmic reticulum] + 10 H+ [endoplasmic reticulum]
   Genes: ALG10

8. (arm)
   (Glc)3 (GlcNAc)2 (Man)9 (PP-Dol)1 + L-asparagine => pmet_HMR_7285  (endoplasmic reticulum)
   Genes: (RPN2 and DAD1 and STT3A and RPN1 and DDOST) or (TUSC3 and RPN2 and DAD1 and STT3B and RPN1 and DDOST)

9. (No1)
   pmet_HMR_7285 [endoplasmic reticulum] + 0.024172 prot_P04843 [extracellular] + 0.024172 prot_P04844 [extracellular] + 0.024172 prot_P39656 [extracellular] + 0.024172 prot_P46977 [extracellular] + 0.024172 prot_P61803 [extracellular] => (alpha-D-Glucosyl)3-(alpha-D-mannosyl)8-beta-D-mannosyl-diacetylchitobiosyl-L-asparagine (protein) [endoplasmic reticulum] + dolichyl-diphosphate [endoplasmic reticulum]
   Genes: RPN2 and DAD1 and STT3A and RPN1 and DDOST

10. (No1)
   (alpha-D-Glucosyl)3-(alpha-D-mannosyl)8-beta-D-mannosyl-diacetylchitobiosyl-L-asparagine (protein) [endoplasmic reticulum] + H2O [endoplasmic reticulum] + 1.9157e-07 prot_Q13724 [extracellular] => (alpha-D-Glucosyl)2-(alpha-D-mannosyl)8-beta-D-mannosyl-diacetylchitobiosyl-L-asparagine (protein) [endoplasmic reticulum] + glucose [endoplasmic reticulum]
   Genes: MOGS

11. (No1)
   (alpha-D-Glucosyl)2-(alpha-D-mannosyl)8-beta-D-mannosyl-diacetylchitobiosyl-L-asparagine (protein) [endoplasmic reticulum] + H2O [endoplasmic reticulum] + 5.0148e-05 prot_Q14697 [extracellular] => (alpha-D-Glucosyl)-(alpha-D-mannosyl)8-beta-D-mannosyl-diacetylchitobiosyl-L-asparagine (protein) [endoplasmic reticulum] + glucose [endoplasmic reticulum]
   Genes: GANAB

12. HMR_7288
   (alpha-D-Glucosyl)-(alpha-D-mannosyl)8-beta-D-mannosyl-diacetylchitobiosyl-L-asparagine (protein) + H2O => glucosyl-(alpha-D-mannosyl)7-beta-D-mannosyl-diacetylchitobiosyl-L-asparagine, isoform C (protein) + mannose  (endoplasmic reticulum)

13. (arm)
   glucosyl-(alpha-D-mannosyl)7-beta-D-mannosyl-diacetylchitobiosyl-L-asparagine, isoform C (protein) + H2O => pmet_HMR_7291  (endoplasmic reticulum)
   Genes: MAN1A1 or MAN1B1 or MAN1A2

14. (No1)
   7.5075e-05 prot_P33908 [extracellular] + pmet_HMR_7291 [endoplasmic reticulum] => glucosyl-(alpha-D-mannosyl)6-beta-D-mannosyl-diacetylchitobiosyl-L-asparagine (protein) [endoplasmic reticulum] + mannose [endoplasmic reticulum]
   Genes: MAN1A1

15. (No2)
   7.5075e-05 prot_Q9UKM7 [extracellular] + pmet_HMR_7291 [endoplasmic reticulum] => glucosyl-(alpha-D-mannosyl)6-beta-D-mannosyl-diacetylchitobiosyl-L-asparagine (protein) [endoplasmic reticulum] + mannose [endoplasmic reticulum]
   Genes: MAN1B1

16. (No3)
   7.5075e-05 prot_O60476 [extracellular] + pmet_HMR_7291 [endoplasmic reticulum] => glucosyl-(alpha-D-mannosyl)6-beta-D-mannosyl-diacetylchitobiosyl-L-asparagine (protein) [endoplasmic reticulum] + mannose [endoplasmic reticulum]
   Genes: MAN1A2

17. HMR_7290
   (alpha-D-Glucosyl)-(alpha-D-mannosyl)8-beta-D-mannosyl-diacetylchitobiosyl-L-asparagine (protein) + H2O => (alpha-D-mannosyl)8-beta-D-mannosyl-diacetylchitobiosyl-L-asparagine (protein) + glucose  (endoplasmic reticulum)

18. (arm)
   (alpha-D-mannosyl)8-beta-D-mannosyl-diacetylchitobiosyl-L-asparagine (protein) + H2O => pmet_HMR_7293  (endoplasmic reticulum)
   Genes: MAN1A1 or MAN1B1 or MAN1A2

19. (No1)
   7.5075e-05 prot_P33908 [extracellular] + pmet_HMR_7293 [endoplasmic reticulum] => (alpha-D-mannosyl)7-beta-D-mannosyl-diacetylchitobiosyl-L-asparagine, isoform B (protein) [endoplasmic reticulum] + mannose [endoplasmic reticulum]
   Genes: MAN1A1

20. (No2)
   7.5075e-05 prot_Q9UKM7 [extracellular] + pmet_HMR_7293 [endoplasmic reticulum] => (alpha-D-mannosyl)7-beta-D-mannosyl-diacetylchitobiosyl-L-asparagine, isoform B (protein) [endoplasmic reticulum] + mannose [endoplasmic reticulum]
   Genes: MAN1B1

21. (No3)
   7.5075e-05 prot_O60476 [extracellular] + pmet_HMR_7293 [endoplasmic reticulum] => (alpha-D-mannosyl)7-beta-D-mannosyl-diacetylchitobiosyl-L-asparagine, isoform B (protein) [endoplasmic reticulum] + mannose [endoplasmic reticulum]
   Genes: MAN1A2

22. (arm)
   (alpha-D-Glucosyl)-(alpha-D-mannosyl)8-beta-D-mannosyl-diacetylchitobiosyl-L-asparagine (protein) + H2O => pmet_HMR_7289  (endoplasmic reticulum)
   Genes: MAN1A1 or MAN1B1 or MAN1A2

23. (No1)
   pmet_HMR_7289 [endoplasmic reticulum] + 7.5075e-05 prot_P33908 [extracellular] => glucosyl-(alpha-D-mannosyl)7-beta-D-mannosyl-diacetylchitobiosyl-L-asparagine, isoform B (protein) [endoplasmic reticulum] + mannose [endoplasmic reticulum]
   Genes: MAN1A1

24. (No2)
   pmet_HMR_7289 [endoplasmic reticulum] + 7.5075e-05 prot_Q9UKM7 [extracellular] => glucosyl-(alpha-D-mannosyl)7-beta-D-mannosyl-diacetylchitobiosyl-L-asparagine, isoform B (protein) [endoplasmic reticulum] + mannose [endoplasmic reticulum]
   Genes: MAN1B1

25. (No3)
   pmet_HMR_7289 [endoplasmic reticulum] + 7.5075e-05 prot_O60476 [extracellular] => glucosyl-(alpha-D-mannosyl)7-beta-D-mannosyl-diacetylchitobiosyl-L-asparagine, isoform B (protein) [endoplasmic reticulum] + mannose [endoplasmic reticulum]
   Genes: MAN1A2

26. (No1)
   dolichyl-diphosphate [endoplasmic reticulum] + H2O [endoplasmic reticulum] + 1.1574e-06 prot_Q86YN1 [extracellular] => dolichyl-phosphate [endoplasmic reticulum] + Pi [endoplasmic reticulum]
   Genes: DOLPP1

27. (No2)
   pmet_HMR_7285 [endoplasmic reticulum] + 0.024172 prot_P04843 [extracellular] + 0.024172 prot_P04844 [extracellular] + 0.024172 prot_P39656 [extracellular] + 0.024172 prot_P61803 [extracellular] + 0.024172 prot_Q13454 [extracellular] + 0.024172 prot_Q8TCJ2 [extracellular] => (alpha-D-Glucosyl)3-(alpha-D-mannosyl)8-beta-D-mannosyl-diacetylchitobiosyl-L-asparagine (protein) [endoplasmic reticulum] + dolichyl-diphosphate [endoplasmic reticulum]
   Genes: TUSC3 and RPN2 and DAD1 and STT3B and RPN1 and DDOST

28. (No2)
   pmet_HMR_7281 [endoplasmic reticulum] + 5.0875e-08 prot_Q5I7T1 [extracellular] => (Glc)3 (GlcNAc)2 (Man)9 (PP-Dol)1 [endoplasmic reticulum] + dolichyl-phosphate [endoplasmic reticulum] + 10 H+ [endoplasmic reticulum]
   Genes: ALG10B

29. Dolichyl-Phosphate-Glucose-Glycolipid Alpha-Glucosyltransferase (Liver) (No1)
   0.1 dolichyl-D-glucosyl-phosphate [endoplasmic reticulum] + 0.1 G10599 [endoplasmic reticulum] + 5.0875e-08 prot_Q9BVK2 [extracellular] => 0.1 (Glc)3 (GlcNAc)2 (Man)9 (PP-Dol)1 [endoplasmic reticulum] + 0.1 dolichyl-phosphate [endoplasmic reticulum] + H+ [endoplasmic reticulum]
   Genes: ALG8

30. Dolichyl-Phosphate-Glucose-Glycolipid Alpha-Glucosyltransferase (Liver) (No1)
   0.1 dolichyl-D-glucosyl-phosphate [endoplasmic reticulum] + 0.1 G10598 [endoplasmic reticulum] + 5.0875e-08 prot_Q9Y672 [extracellular] => 0.1 dolichyl-phosphate [endoplasmic reticulum] + 0.1 G10599 [endoplasmic reticulum] + H+ [endoplasmic reticulum]
   Genes: ALG6

31. Dolichyl-Phosphate D-Mannosyltransferase (Liver) (No1)
   0.1 dolichyl-phosphate-D-mannose [endoplasmic reticulum] + 0.1 (Alpha-D-Mannosyl)5-Beta-D-Mannosyl-Diacetylchitobiosyldiphosphodolichol, Human Liver Homolog [endoplasmic reticulum] + 95.7854 prot_O60762 [extracellular] + 95.7854 prot_O94777 [extracellular] + 95.7854 prot_Q9P2X0 [extracellular] => 0.1 dolichyl-phosphate [endoplasmic reticulum] + H+ [endoplasmic reticulum] + 0.1 (Alpha-D-Mannosyl)6-Beta-D-Mannosyl-Diacetylchitobiosyldiphosphodolichol, Human Liver Homolog [endoplasmic reticulum]
   Genes: DPM1 and DPM2 and DPM3

32. Dolichyl-Phosphate-Mannose-Glycolipid Alpha-Mannosyltransferase (Liver) (No1)
   0.1 dolichyl-phosphate-D-mannose [endoplasmic reticulum] + 0.1 (Alpha-D-Mannosyl)6-Beta-D-Mannosyl-Diacetylchitobiosyldiphosphodolichol, Human Liver Homolog [endoplasmic reticulum] + 5.0875e-08 prot_Q92685 [extracellular] => 0.1 dolichyl-phosphate [endoplasmic reticulum] + H+ [endoplasmic reticulum] + 0.1 (Alpha-D-Mannosyl)7-Beta-D-Mannosyl-Diacetylchitobiosyldiphosphodolichol, Human Liver Homolog [endoplasmic reticulum]
   Genes: ALG3

33. (No1)
   CTP [cytosol] + dolichol [cytosol] + 0.0044803 prot_Q9UPQ8 [extracellular] => CDP [cytosol] + dolichyl-phosphate [cytosol]
   Genes: DOLK

34. (No1)
   dolichyl-phosphate [cytosol] + UDP-N-acetylglucosamine [cytosol] + 0.00017921 prot_Q9H3H5 [extracellular] => N-acetyl-D-glucosaminyldiphosphodolichol [cytosol] + UMP [cytosol]
   Genes: DPAGT1

35. (arm)
   N-acetyl-D-glucosaminyldiphosphodolichol + UDP-N-acetylglucosamine => pmet_HMR_7265  (cytosol)
   Genes: ALG13 or ALG14

36. (No1)
   pmet_HMR_7265 [cytosol] + 8.25e-06 prot_Q9NP73 [extracellular] => N,N-chitobiosyldiphosphodolichol [cytosol] + UDP [cytosol]
   Genes: ALG13

37. (No1)
   GDP-mannose [cytosol] + N,N-chitobiosyldiphosphodolichol [cytosol] + 95.7854 prot_Q9BT22 [extracellular] => beta-D-mannosyldiacetylchitobiosyldiphosphodolichol [cytosol] + GDP [cytosol]
   Genes: ALG1

38. (No1)
   beta-D-mannosyldiacetylchitobiosyldiphosphodolichol [cytosol] + GDP-mannose [cytosol] + 95.7854 prot_Q9H553 [extracellular] => alpha-D-mannosyl-beta-D-mannosyl-diacetylchitobiosyldiphosphodolichol [cytosol] + GDP [cytosol]
   Genes: ALG2

39. (No1)
   alpha-D-mannosyl-beta-D-mannosyl-diacetylchitobiosyldiphosphodolichol [cytosol] + GDP-mannose [cytosol] + 95.7854 prot_Q9H553 [extracellular] => G00005 [cytosol] + GDP [cytosol]
   Genes: ALG2

40. (No1)
   G00005 [cytosol] + GDP-mannose [cytosol] + 95.7854 prot_Q2TAA5 [extracellular] => G10526 [cytosol] + GDP [cytosol]
   Genes: ALG11

41. (No1)
   G10526 [cytosol] + GDP-mannose [cytosol] + 95.7854 prot_Q2TAA5 [extracellular] => G00006 [cytosol] + GDP [cytosol]
   Genes: ALG11

42. Glycolipid 1, 3-Alpha-D-Mannosyltransferase (Liver) (No1)
   0.1 beta-D-mannosyldiacetylchitobiosyldiphosphodolichol [cytosol] + GDP-mannose [cytosol] + 95.7854 prot_Q9H553 [extracellular] => 0.1 alpha-D-mannosyl-beta-D-mannosyl-diacetylchitobiosyldiphosphodolichol [cytosol] + GDP [cytosol] + H+ [cytosol]
   Genes: ALG2

43. GDPmannose:Chitobiosyldiphosphodolichol Beta-D-Mannosyltransferase (Liver) (No1)
   GDP-mannose [cytosol] + 0.1 N,N-chitobiosyldiphosphodolichol [cytosol] + 95.7854 prot_Q9BT22 [extracellular] => 0.1 beta-D-mannosyldiacetylchitobiosyldiphosphodolichol [cytosol] + GDP [cytosol] + H+ [cytosol]
   Genes: ALG1

44. (No2)
   pmet_HMR_7265 [cytosol] + 8.25e-06 prot_Q96F25 [extracellular] => N,N-chitobiosyldiphosphodolichol [cytosol] + UDP [cytosol]
   Genes: ALG14

45. (No1)
   dolichyl-phosphate [cytosol] + GDP-mannose [cytosol] + 95.7854 prot_O60762 [extracellular] + 95.7854 prot_O94777 [extracellular] + 95.7854 prot_Q9P2X0 [extracellular] => dolichyl-phosphate-D-mannose [cytosol] + GDP [cytosol]
   Genes: DPM1 and DPM2 and DPM3

46. UDPglucose:Dolichyl-Phosphate Beta-D-Glucosyltransferase (Liver) (No1)
   dolichyl-phosphate [cytosol] + UDP-glucose [cytosol] + 3.858e-06 prot_Q9Y673 [extracellular] => UDP [cytosol] + dolichyl-D-glucosyl-phosphate [cytosol]
   Genes: ALG5

47. (No1)
   dolichyl-phosphate-D-mannose [endoplasmic reticulum] + G00006 [endoplasmic reticulum] + 5.0875e-08 prot_Q92685 [extracellular] => dolichyl-phosphate [endoplasmic reticulum] + G10595 [endoplasmic reticulum]
   Genes: ALG3

48. (No1)
   dolichyl-phosphate-D-mannose [endoplasmic reticulum] + G10595 [endoplasmic reticulum] + 5.0875e-08 prot_Q9H6U8 [extracellular] => dolichyl-phosphate [endoplasmic reticulum] + G10596 [endoplasmic reticulum]
   Genes: ALG9

49. (No1)
   dolichyl-phosphate-D-mannose [endoplasmic reticulum] + G10596 [endoplasmic reticulum] + 5.0875e-08 prot_Q9BV10 [extracellular] => dolichyl-phosphate [endoplasmic reticulum] + G10597 [endoplasmic reticulum]
   Genes: ALG12

50. (No1)
   dolichyl-phosphate-D-mannose [endoplasmic reticulum] + G10597 [endoplasmic reticulum] + 5.0875e-08 prot_Q9H6U8 [extracellular] => dolichyl-phosphate [endoplasmic reticulum] + G00007 [endoplasmic reticulum]
   Genes: ALG9

51. (arm)
   (alpha-D-mannosyl)8-beta-D-mannosyl-diacetylchitobiosyl-L-asparagine (protein) + H2O => pmet_HMR_7308  (Golgi apparatus)
   Genes: MAN1A1 or MAN1B1 or MAN1A2

52. (No1)
   7.5075e-05 prot_P33908 [extracellular] + pmet_HMR_7308 [Golgi apparatus] => (alpha-D-mannosyl)7-beta-D-mannosyl-diacetylchitobiosyl-L-asparagine, isoform A (protein) [Golgi apparatus] + mannose [Golgi apparatus]
   Genes: MAN1A1

53. (arm)
   (alpha-D-mannosyl)7-beta-D-mannosyl-diacetylchitobiosyl-L-asparagine, isoform A (protein) + H2O => pmet_HMR_7310  (Golgi apparatus)
   Genes: MAN1A1 or MAN1B1 or MAN1A2

54. (No1)
   7.5075e-05 prot_P33908 [extracellular] + pmet_HMR_7310 [Golgi apparatus] => (alpha-D-mannosyl)6-beta-D-mannosyl-diacetylchitobiosyl-L-asparagine (protein) (A) [Golgi apparatus] + mannose [Golgi apparatus]
   Genes: MAN1A1

55. (arm)
   (alpha-D-mannosyl)6-beta-D-mannosyl-diacetylchitobiosyl-L-asparagine (protein) (A) + H2O => pmet_HMR_7315  (Golgi apparatus)
   Genes: MAN1A1 or MAN1B1 or MAN1A2

56. (No1)
   7.5075e-05 prot_P33908 [extracellular] + pmet_HMR_7315 [Golgi apparatus] => (alpha-D-mannosyl)5-beta-D-mannosyl-diacetylchitobiosyl-L-asparagine (protein) (C) [Golgi apparatus] + mannose [Golgi apparatus]
   Genes: MAN1A1

57. (arm)
   (alpha-D-mannosyl)5-beta-D-mannosyl-diacetylchitobiosyl-L-asparagine (protein) (C) + H2O => pmet_HMR_7320  (Golgi apparatus)
   Genes: MAN1A1 or MAN1B1 or MAN1A2

58. (No1)
   7.5075e-05 prot_P33908 [extracellular] + pmet_HMR_7320 [Golgi apparatus] => (alpha-D-mannosyl)4-beta-D-mannosyl-diacetylchitobiosyl-L-asparagine (protein) [Golgi apparatus] + mannose [Golgi apparatus]
   Genes: MAN1A1

59. (No1)
   (alpha-D-mannosyl)4-beta-D-mannosyl-diacetylchitobiosyl-L-asparagine (protein) [Golgi apparatus] + UDP-N-acetylglucosamine [Golgi apparatus] + 0.00044516 prot_P26572 [extracellular] => H+ [Golgi apparatus] + nm4masn [Golgi apparatus] + UDP [Golgi apparatus]
   Genes: MGAT1

60. (arm)
   2 H2O + nm4masn => pmet_HMR_7324  (Golgi apparatus)
   Genes: MAN2A1 or MAN2A2

61. (No1)
   pmet_HMR_7324 [Golgi apparatus] + 5.9481e-05 prot_Q16706 [extracellular] => 2 mannose [Golgi apparatus] + nm2masn [Golgi apparatus]
   Genes: MAN2A1

62. (No1)
   nm2masn [Golgi apparatus] + UDP-N-acetylglucosamine [Golgi apparatus] + 1.4881e-05 prot_Q10469 [extracellular] => H+ [Golgi apparatus] + n2m2masn [Golgi apparatus] + UDP [Golgi apparatus]
   Genes: MGAT2

63. (No1)
   n2m2masn [Golgi apparatus] + UDP-N-acetylglucosamine [Golgi apparatus] + 0.00016395 prot_Q9UQ53 [extracellular] => G00020 [Golgi apparatus] + UDP [Golgi apparatus]
   Genes: MGAT4B

64. (No1)
   G00020 [Golgi apparatus] + UDP-N-acetylglucosamine [Golgi apparatus] + 1.3774e-06 prot_Q09328 [extracellular] => G00021 [Golgi apparatus] + UDP [Golgi apparatus]
   Genes: MGAT5

65. (No1)
   GDP-L-fucose [Golgi apparatus] + n2m2masn [Golgi apparatus] + 0.00061728 prot_Q9BYC5 [extracellular] => fn2m2masn [Golgi apparatus] + GDP [Golgi apparatus] + H+ [Golgi apparatus]
   Genes: FUT8

66. (arm)
   fn2m2masn + 2 UDP-galactose => pmet_HMR_7333  (Golgi apparatus)
   Genes: B4GALT1 or B4GALT2 or B4GALT5 or B4GALT3

67. (No1)
   1.0923e-07 prot_P15291 [extracellular] + pmet_HMR_7333 [Golgi apparatus] => 2 H+ [Golgi apparatus] + l2fn2m2masn [Golgi apparatus] + 2 UDP [Golgi apparatus]
   Genes: B4GALT1

68. (No1)
   2 CMP-N-acetylneuraminate [Golgi apparatus] + l2fn2m2masn [Golgi apparatus] + 0.00094162 prot_P15907 [extracellular] => 2 CMP [Golgi apparatus] + 2 H+ [Golgi apparatus] + PA6 [Golgi apparatus]
   Genes: ST6GAL1

69. (No2)
   1.0923e-07 prot_O60909 [extracellular] + pmet_HMR_7333 [Golgi apparatus] => 2 H+ [Golgi apparatus] + l2fn2m2masn [Golgi apparatus] + 2 UDP [Golgi apparatus]
   Genes: B4GALT2

70. (No3)
   1.0923e-07 prot_O43286 [extracellular] + pmet_HMR_7333 [Golgi apparatus] => 2 H+ [Golgi apparatus] + l2fn2m2masn [Golgi apparatus] + 2 UDP [Golgi apparatus]
   Genes: B4GALT5

71. (No4)
   pmet_HMR_7333 [Golgi apparatus] + 1.0923e-07 prot_O60512 [extracellular] => 2 H+ [Golgi apparatus] + l2fn2m2masn [Golgi apparatus] + 2 UDP [Golgi apparatus]
   Genes: B4GALT3

72. (No1)
   n2m2masn [Golgi apparatus] + UDP-N-acetylglucosamine [Golgi apparatus] + 0.00016395 prot_Q9UQ53 [extracellular] => H+ [Golgi apparatus] + n3m2masn [Golgi apparatus] + UDP [Golgi apparatus]
   Genes: MGAT4B

73. (No1)
   n3m2masn [Golgi apparatus] + UDP-N-acetylglucosamine [Golgi apparatus] + 1.3774e-06 prot_Q09328 [extracellular] => H+ [Golgi apparatus] + n4m2masn [Golgi apparatus] + UDP [Golgi apparatus]
   Genes: MGAT5

74. (No2)
   pmet_HMR_7324 [Golgi apparatus] + 5.9481e-05 prot_P49641 [extracellular] => 2 mannose [Golgi apparatus] + nm2masn [Golgi apparatus]
   Genes: MAN2A2

75. (No2)
   7.5075e-05 prot_Q9UKM7 [extracellular] + pmet_HMR_7320 [Golgi apparatus] => (alpha-D-mannosyl)4-beta-D-mannosyl-diacetylchitobiosyl-L-asparagine (protein) [Golgi apparatus] + mannose [Golgi apparatus]
   Genes: MAN1B1

76. (No3)
   7.5075e-05 prot_O60476 [extracellular] + pmet_HMR_7320 [Golgi apparatus] => (alpha-D-mannosyl)4-beta-D-mannosyl-diacetylchitobiosyl-L-asparagine (protein) [Golgi apparatus] + mannose [Golgi apparatus]
   Genes: MAN1A2

77. (No2)
   7.5075e-05 prot_Q9UKM7 [extracellular] + pmet_HMR_7315 [Golgi apparatus] => (alpha-D-mannosyl)5-beta-D-mannosyl-diacetylchitobiosyl-L-asparagine (protein) (C) [Golgi apparatus] + mannose [Golgi apparatus]
   Genes: MAN1B1

78. (No3)
   7.5075e-05 prot_O60476 [extracellular] + pmet_HMR_7315 [Golgi apparatus] => (alpha-D-mannosyl)5-beta-D-mannosyl-diacetylchitobiosyl-L-asparagine (protein) (C) [Golgi apparatus] + mannose [Golgi apparatus]
   Genes: MAN1A2

79. (No2)
   7.5075e-05 prot_Q9UKM7 [extracellular] + pmet_HMR_7310 [Golgi apparatus] => (alpha-D-mannosyl)6-beta-D-mannosyl-diacetylchitobiosyl-L-asparagine (protein) (A) [Golgi apparatus] + mannose [Golgi apparatus]
   Genes: MAN1B1

80. (No3)
   7.5075e-05 prot_O60476 [extracellular] + pmet_HMR_7310 [Golgi apparatus] => (alpha-D-mannosyl)6-beta-D-mannosyl-diacetylchitobiosyl-L-asparagine (protein) (A) [Golgi apparatus] + mannose [Golgi apparatus]
   Genes: MAN1A2

81. (arm)
   (alpha-D-mannosyl)7-beta-D-mannosyl-diacetylchitobiosyl-L-asparagine, isoform A (protein) + H2O => pmet_HMR_7313  (Golgi apparatus)
   Genes: MAN1A1 or MAN1B1 or MAN1A2

82. (No1)
   7.5075e-05 prot_P33908 [extracellular] + pmet_HMR_7313 [Golgi apparatus] => (alpha-D-mannosyl)6-beta-D-mannosyl-diacetylchitobiosyl-L-asparagine (protein) (C) [Golgi apparatus] + mannose [Golgi apparatus]
   Genes: MAN1A1

83. (arm)
   (alpha-D-mannosyl)6-beta-D-mannosyl-diacetylchitobiosyl-L-asparagine (protein) (C) + H2O => pmet_HMR_7319  (Golgi apparatus)
   Genes: MAN1A1 or MAN1B1 or MAN1A2

84. (No1)
   7.5075e-05 prot_P33908 [extracellular] + pmet_HMR_7319 [Golgi apparatus] => (alpha-D-mannosyl)5-beta-D-mannosyl-diacetylchitobiosyl-L-asparagine (protein) (C) [Golgi apparatus] + mannose [Golgi apparatus]
   Genes: MAN1A1

85. (No2)
   7.5075e-05 prot_Q9UKM7 [extracellular] + pmet_HMR_7319 [Golgi apparatus] => (alpha-D-mannosyl)5-beta-D-mannosyl-diacetylchitobiosyl-L-asparagine (protein) (C) [Golgi apparatus] + mannose [Golgi apparatus]
   Genes: MAN1B1

86. (No3)
   7.5075e-05 prot_O60476 [extracellular] + pmet_HMR_7319 [Golgi apparatus] => (alpha-D-mannosyl)5-beta-D-mannosyl-diacetylchitobiosyl-L-asparagine (protein) (C) [Golgi apparatus] + mannose [Golgi apparatus]
   Genes: MAN1A2

87. (No2)
   7.5075e-05 prot_Q9UKM7 [extracellular] + pmet_HMR_7313 [Golgi apparatus] => (alpha-D-mannosyl)6-beta-D-mannosyl-diacetylchitobiosyl-L-asparagine (protein) (C) [Golgi apparatus] + mannose [Golgi apparatus]
   Genes: MAN1B1

88. (No3)
   7.5075e-05 prot_O60476 [extracellular] + pmet_HMR_7313 [Golgi apparatus] => (alpha-D-mannosyl)6-beta-D-mannosyl-diacetylchitobiosyl-L-asparagine (protein) (C) [Golgi apparatus] + mannose [Golgi apparatus]
   Genes: MAN1A2

89. (No2)
   7.5075e-05 prot_Q9UKM7 [extracellular] + pmet_HMR_7308 [Golgi apparatus] => (alpha-D-mannosyl)7-beta-D-mannosyl-diacetylchitobiosyl-L-asparagine, isoform A (protein) [Golgi apparatus] + mannose [Golgi apparatus]
   Genes: MAN1B1

90. (No3)
   7.5075e-05 prot_O60476 [extracellular] + pmet_HMR_7308 [Golgi apparatus] => (alpha-D-mannosyl)7-beta-D-mannosyl-diacetylchitobiosyl-L-asparagine, isoform A (protein) [Golgi apparatus] + mannose [Golgi apparatus]
   Genes: MAN1A2

91. (arm)
   (alpha-D-mannosyl)8-beta-D-mannosyl-diacetylchitobiosyl-L-asparagine (protein) + H2O => pmet_HMR_7309  (Golgi apparatus)
   Genes: MAN1A1 or MAN1B1 or MAN1A2

92. (No1)
   7.5075e-05 prot_P33908 [extracellular] + pmet_HMR_7309 [Golgi apparatus] => (alpha-D-mannosyl)7-beta-D-mannosyl-diacetylchitobiosyl-L-asparagine, isoform C (protein) [Golgi apparatus] + mannose [Golgi apparatus]
   Genes: MAN1A1

93. (arm)
   (alpha-D-mannosyl)7-beta-D-mannosyl-diacetylchitobiosyl-L-asparagine, isoform C (protein) + H2O => pmet_HMR_7314  (Golgi apparatus)
   Genes: MAN1A1 or MAN1B1 or MAN1A2

94. (No1)
   7.5075e-05 prot_P33908 [extracellular] + pmet_HMR_7314 [Golgi apparatus] => (alpha-D-mannosyl)6-beta-D-mannosyl-diacetylchitobiosyl-L-asparagine (protein) (C) [Golgi apparatus] + mannose [Golgi apparatus]
   Genes: MAN1A1

Subsystem: N-glycan metabolism